Amino sugar and nucleotide sugar metabolism - Mesorhizobium sp. WSM4906
KEGG pathway mewm00520
Organism: Mesorhizobium sp. WSM4906 (Prokaryotes > Bacteria > Alphaproteobacteria > Mesorhizobium)
Derived from the reference map by orthology, which does not show that the pathway is active here.
Only part of this genome's gene assignments is listed here.
Class: Metabolism > Glycan biosynthesis and metabolism

[UDP-MurNAc biosynthesis, Fru-6P => UDP-MurNAc (module M00995, complete in this genome)]
(1) D-Fructose 6-phosphate => D-Glucosamine 6-phosphate. Reaction R00768.
(2) D-Glucosamine 6-phosphate <=> alpha-D-Glucosamine 1-phosphate. alpha-D-Glucosamine 1-phosphate <=> D-Glucosamine 6-phosphate (R02060, EC 5.4.2.10). Catalysed by phosphoglucosamine mutase: glmM (QAZ22_08015).
(3) alpha-D-Glucosamine 1-phosphate => N-Acetyl-alpha-D-glucosamine 1-phosphate. Acetyl-CoA + alpha-D-Glucosamine 1-phosphate <=> CoA + N-Acetyl-alpha-D-glucosamine 1-phosphate (R05332, EC 2.3.1.157). Catalysed by bifunctional UDP-N-acetylglucosamine pyrophosphorylase / glucosamine-1-phosphate N-acetyltransferase: glmU (QAZ22_18730).
(4) N-Acetyl-alpha-D-glucosamine 1-phosphate => UDP-N-acetyl-alpha-D-glucosamine. UTP + N-Acetyl-alpha-D-glucosamine 1-phosphate <=> Diphosphate + UDP-N-acetyl-alpha-D-glucosamine (R00416, EC 2.7.7.23). Catalysed by bifunctional UDP-N-acetylglucosamine pyrophosphorylase / glucosamine-1-phosphate N-acetyltransferase: glmU.
(5) UDP-N-acetyl-alpha-D-glucosamine => UDP-N-acetyl-3-(1-carboxyvinyl)-D-glucosamine. Phosphoenolpyruvate + UDP-N-acetyl-alpha-D-glucosamine <=> UDP-N-acetyl-3-(1-carboxyvinyl)-D-glucosamine + Orthophosphate (R00660, EC 2.5.1.7). Catalysed by UDP-N-acetylglucosamine 1-carboxyvinyltransferase: murA (QAZ22_31145).
(6) UDP-N-acetyl-3-(1-carboxyvinyl)-D-glucosamine => UDP-N-acetylmuramate. UDP-N-acetylmuramate + NAD+ <=> UDP-N-acetyl-3-(1-carboxyvinyl)-D-glucosamine + NADH + H+ (R03191, EC 1.3.1.98). Catalysed by UDP-N-acetylmuramate dehydrogenase: murB (QAZ22_16355). Alternatively: UDP-N-acetylmuramate + NADP+ <=> UDP-N-acetyl-3-(1-carboxyvinyl)-D-glucosamine + NADPH + H+ (R03192, EC 1.3.1.98). Catalysed by UDP-N-acetylmuramate dehydrogenase: murB.

[UDP-Glc biosynthesis, Glc => UDP-Glc (module M00549, complete in this genome)]
(1) alpha-D-Glucose => alpha-D-Glucose 6-phosphate. Reaction R01786 or R02189.
(2) alpha-D-Glucose 6-phosphate <=> D-Glucose 1-phosphate. D-Glucose 1-phosphate <=> alpha-D-Glucose 6-phosphate (R00959, EC 5.4.2.2). Catalysed by phosphomannomutase / phosphoglucomutase: QAZ22_27445.
(3) D-Glucose 1-phosphate <=> UDP-glucose. UTP + D-Glucose 1-phosphate <=> Diphosphate + UDP-glucose (R00289, EC 2.7.7.9). Catalysed by UTP--glucose-1-phosphate uridylyltransferase: galU (QAZ22_01185), galU (QAZ22_11585).

[Further reactions]
  N-Acetylmuramate => N-Acetylmuramic acid alpha-1-phosphate. N-Acetylmuramate + ATP <=> N-Acetylmuramic acid alpha-1-phosphate + ADP (R11024, EC 2.7.1.221). Catalysed by N-acetylmuramate 1-kinase: tsaE (QAZ22_02780).
  UDP-D-xylose <=> UDP-L-arabinose. UDP-L-arabinose <=> UDP-D-xylose (R01473, EC 5.1.3.5). Catalysed by UDP-arabinose 4-epimerase: galE (QAZ22_26190).
  D-Mannose 6-phosphate <=> D-Mannose 1-phosphate (R01818, EC 5.4.2.8). Catalysed by phosphomannomutase / phosphoglucomutase: QAZ22_27445.
  UDP-glucuronate <=> UDP-D-galacturonate (R01385, EC 5.1.3.6). Catalysed by UDP-glucuronate 4-epimerase: QAZ22_26205.
  UDP-glucose <=> UDP-alpha-D-galactose (R00291, EC 5.1.3.2). Catalysed by UDP-glucose 4-epimerase: galE (QAZ22_31775).
  N-Acetyl-D-glucosamine 6-phosphate => D-Glucosamine 6-phosphate. N-Acetyl-D-glucosamine 6-phosphate + H2O <=> D-Glucosamine 6-phosphate + Acetate (R02059, EC 3.5.1.25). Catalysed by N-acetylglucosamine-6-phosphate deacetylase: nagA (QAZ22_02040).
  N-Acetyl-D-glucosamine => N-Acetyl-alpha-D-glucosamine 1-phosphate. N-Acetyl-D-glucosamine + ATP <=> N-Acetyl-alpha-D-glucosamine 1-phosphate + ADP (R08968, EC 2.7.1.162, 2.7.1.-). Catalysed by N-acetylmuramate 1-kinase: tsaE.
  Chitobiose => N-Acetyl-D-glucosamine. Chitobiose + H2O <=> 2 N-Acetyl-D-glucosamine (R00022, EC 3.2.1.52). Catalysed by beta-N-acetylhexosaminidase: nagZ (QAZ22_18050).
  alpha-D-Glucose 6-phosphate <=> beta-D-Fructose 6-phosphate (R02740, EC 5.3.1.9). Catalysed by glucose-6-phosphate isomerase: pgi (QAZ22_00645).
  alpha-D-Glucose 6-phosphate <=> D-Fructose 6-phosphate (R13199, EC 5.3.1.9). Catalysed by glucose-6-phosphate isomerase: pgi.
  D-Glucose 1-phosphate <=> ADP-glucose. ATP + D-Glucose 1-phosphate <=> Diphosphate + ADP-glucose (R00948, EC 2.7.7.27). Catalysed by glucose-1-phosphate adenylyltransferase: glgC (QAZ22_27885).
  D-Glucose 1-phosphate <=> CDP-glucose. CTP + D-Glucose 1-phosphate <=> Diphosphate + CDP-glucose (R00956, EC 2.7.7.33). Catalysed by glucose-1-phosphate cytidylyltransferase: QAZ22_30025.

[Modules complete in this genome]
  UDP-Glc biosynthesis, Glc => UDP-Glc (M00549)
  UDP-GlcNAc biosynthesis, prokaryotes, Fru-6P => UDP-GlcNAc (M00909)
  UDP-MurNAc biosynthesis, Fru-6P => UDP-MurNAc (M00995)
  UDP-Xyl/L-Ara biosynthesis, UDP-Glc => UDP-Xyl => UDP-L-Ala (M00997)
  UDP-GlcA/GalA biosynthesis, UDP-Glc => UDP-GlcA => UDP-GalA (M00999)
